Phospholipid Biosynthesis CL(16:0/14:0/14:0/14:0) (SMP0001220, PW001204)

Organism: Escherichia coli
Category: Metabolite Pathway / Metabolic

Description
Phospholipids are membrane components in E. coli. The major phospholipids of E. coli are phosphatidylethanolamine, phosphatidylglycerol, and cardiolipin. All phospholipids contain sn-glycerol-3-phosphate esterified with fatty acids at the sn-1 and sn-2 positions. The reaction starts from a glycerone phosphate (dihydroxyacetone phosphate) produced in glycolysis. The glycerone phosphate is transformed into an sn-glycerol 3-phosphate (glycerol 3 phosphate) by NADPH-driven glycerol-3-phosphate dehydrogenase. sn-Glycerol 3-phosphate is transformed to a 1-acyl-sn-glycerol 3-phosphate (lysophosphatidic acid). This can be achieved by an sn-glycerol-3-phosphate acyltransferase that interacts either with a long-chain acyl-CoA or with an acyl-[acp]. The 1-acyl-sn-glycerol 3-phosphate is transformed into a 1,2-diacyl-sn-glycerol 3-phosphate (phosphatidic acid) through a 1-acylglycerol-3-phosphate O-acyltransferase. This compound is then converted into a CPD-diacylglycerol through a CTP phosphatidate cytididyltransferase. CPD-diacylglycerol can be transformed either into an L-1-phosphatidylserine or an L-1-phosphatidylglycerol-phosphate through a phosphatidylserine synthase or a phosphatidylglycerophosphate synthase, respectively. The L-1-phosphatidylserine transforms into L-1-phosphatidylethanolamine through a phosphatidylserine decarboxylase. On the other hand, L-1-phosphatidylglycerol-phosphate gets transformed into an L-1-phosphatidyl-glycerol through a phosphatidylglycerophosphatase. These 2 products combine to produce a cardiolipin and an ethanolamine. The L-1 phosphatidyl-glycerol can also interact with cardiolipin synthase resulting in a glycerol and a cardiolipin.

Reactions
1. Dihydroxyacetone phosphate + Hydrogen Ion + NADPH => NADP + Glycerol 3-phosphate; catalyst: glycerol-3-phosphate dehydrogenase (aerobic) (gpsA); EC 1.1.1.94
2. Acyl carrier protein (acpP) + Glycerol 3-phosphate => Acyl carrier protein (acpP) + LPA(18:1(9Z)/0:0); catalyst: Glycerol-3-phosphate acyltransferase (plsB)
3. LPA(18:1(9Z)/0:0) + Stearoyl-CoA => Coenzyme A + DG(19:1(9Z)/18:1(9Z)/0:0); catalyst: 1-acyl-sn-glycerol-3-phosphate acyltransferase (plsC)
4. Cytidine triphosphate + Hydrogen Ion + DG(19:1(9Z)/18:1(9Z)/0:0) => CDP-DG(19:1(9Z)/18:1(9Z)) + Pyrophosphate; catalyst: Phosphatidate cytidylyltransferase (cdsA)
5. CDP-DG(19:1(9Z)/18:1(9Z)) + Glycerol 3-phosphate => Cytidine monophosphate + Hydrogen Ion + PGP(18:1(9Z)/18:1(9Z)); catalyst: CDP-diacylglycerol--glycerol-3-phosphate 3-phosphatidyltransferase (pgsA)
6. CDP-DG(19:1(9Z)/18:1(9Z)) + L-Serine => Cytidine monophosphate + Hydrogen Ion + PS(19:iso/18:1(9Z)); catalyst: CDP-diacylglycerol--serine O-phosphatidyltransferase (pssA)
7. Acyl carrier protein (acpP) + LPA(18:1(9Z)/0:0) => Acyl carrier protein (acpP) + DG(19:1(9Z)/18:1(9Z)/0:0); catalyst: 1-acyl-sn-glycerol-3-phosphate acyltransferase (plsC)
8. Octadecenoyl-CoA (N-C18:1CoA) + Glycerol 3-phosphate => Coenzyme A + LPA(18:1(9Z)/0:0); catalyst: Glycerol-3-phosphate acyltransferase (plsB)
9. Water + PGP(14:0/14:0) => PG(14:0/14:0) + Phosphate; catalyst: phosphatidylglycerophosphatase (pgpB, pgpA)
10. PG(14:0/14:0) => Glycerol + CL(14:0/14:0/14:0/14:0); catalyst: cardiolipin synthase (clsB, clsA)
11. PS(14:0/17:0) + Hydrogen Ion => PE(14:0/16:0) + Carbon dioxide; catalyst: Phosphatidylserine decarboxylase proenzyme (psd)
12. PE(14:0/16:0) + PG(14:0/14:0) => Ethanolamine + CL(16:0/14:0/14:0/14:0); catalyst: cardiolipin synthase c (clsC)

Linked pathways
glycolysis and pyruvate dehydrogenase (SMP00807)

Proteins
1-acyl-sn-glycerol-3-phosphate acyltransferase (plsC, P26647); Cardiolipin synthase (clsA, P0A6H8); Glycerol-3-phosphate dehydrogenase [NAD(P)+] (gpsA, P0A6S7); Phosphatidylglycerophosphatase A (pgpA, P18200); CDP-diacylglycerol--serine O-phosphatidyltransferase (pssA, P23830); Putative cardiolipin synthase ybhO (clsB, P0AA84); Acyl carrier protein (acpP, P0A6A8); Glycerol-3-phosphate acyltransferase (plsB, P0A7A7); CDP-diacylglycerol--glycerol-3-phosphate 3-phosphatidyltransferase (pgsA, P0ABF8); cardiolipin synthase c (clsC, P75919); Phosphatidate cytidylyltransferase (cdsA, P0ABG1); Phosphatidylserine decarboxylase proenzyme (psd, P0A8K1); Phosphatidylglycerophosphatase B (pgpB, P0A924)

Metabolites
CDP-DG(19:1(9Z)/18:1(9Z)); CL(14:0/14:0/14:0/14:0); CL(16:0/14:0/14:0/14:0); Carbon dioxide; Coenzyme A; Cytidine monophosphate; Cytidine triphosphate; DG(19:1(9Z)/18:1(9Z)/0:0); Dihydroxyacetone phosphate; Ethanolamine; Glycerol; Glycerol 3-phosphate; Hydrogen Ion; L-Serine; LPA(18:1(9Z)/0:0); NADP; NADPH; Octadecenoyl-CoA (N-C18:1CoA); PE(14:0/16:0); PG(14:0/14:0); PGP(14:0/14:0); PGP(18:1(9Z)/18:1(9Z)); PS(14:0/17:0); PS(19:iso/18:1(9Z)); Phosphate; Pyrophosphate; Stearoyl-CoA; Water

References
PMID 26443744, PMID 8041620, PMID 9278503, PMID 16738553, PMID 10074094, PMID 6251087, PMID 6997313, PMID 1557036, PMID 2995358, PMID 2002065, PMID 9205837, PMID 3042771, PMID 7610040, PMID 3003065, PMID 8195097, PMID 9097040, PMID 2846511, PMID 8940025